Tyrosine metabolism in Streptococcus mutans NLML8
Subsystem of AGORA2 Streptococcus mutans NLML8, a genome-scale metabolic model of Streptococcus mutans NLML8, version 2.01. It holds 5 reactions and 13 genes.

1. 3, 4-Dihydroxyphenylethyleneglycol:NAD+ Oxidoreductase (34DHOXPEGOX), EC 1.1.1.1
   3,4-Dihydroxymandelaldehyde + H+ + NADH <-> 3,4-Dihydroxyphenylethyleneglycol + NAD+  (cytosol)
   Genes: SMU88_RS01670 or SMU88_RS00740
   Rhea 31150; KEGG R04880; MetaNetX MNXR94833

2. prephenate dehydrogenase (PPND), EC 1.3.1.12
   NAD+ + Prephenate -> 3-(4-hydroxyphenyl)pyruvate + CO2 + NADH  (cytosol)
   Genes: 857115.3.331_15.peg
   MetaNetX MNXR4402

3. Tyrosine Transaminase (TYRTA), EC 2.6.1.1, 2.6.1.5, 2.6.1.57, 2.6.1.9
   2-Oxoglutarate + L-tyrosine <-> 3-(4-hydroxyphenyl)pyruvate + L-glutamate  (cytosol)
   Genes: 857115.3.1468_18.peg or 857115.3.362_21.peg or 857115.3.521_20.peg or 857115.3.877_21.peg or 857115.3.953_21.peg
   KEGG R00734; MetaNetX MNXR105000

4. PrephenateNADP+ oxidoreductase(decarboxylating) (PPND2), EC 1.3.1.13
   NADP+ + Prephenate -> 3-(4-hydroxyphenyl)pyruvate + CO2 + NADPH  (cytosol)
   Genes: WP_002300304.1 or SMU88_RS07710
   MetaNetX MNXR4403

5. ATP:[protein]-L-tyrosine O-phosphotransferase (receptor-type) (PTPT)
   ATP + H+ + Protein tyrosine <-> Protein Tyrosine Phosphate + ADP  (cytosol)
   Genes: WP_002301189.1 or WP_002270830.1 or WP_002264839.1